Path2Models BMID000000142365: Naphthalene degradation
Organism: Escherichia coli LF82
3 reactions and 4 genes.
The model assigns no subsystems; reactions are grouped by the KEGG pathway of their KEGG reaction, so a group may be only a fragment of its pathway. Arrows are two-way because the pipeline did not curate directions.

1. 1-hydroxymethylnaphthalene:NAD+ oxidoreductase, EC 1.1.1.1
   H(+) + NADH(2-) + 1-naphthaldehyde ⇌ (1-naphthyl)methanol + NAD(+)  (intracellular)
   Genes: LF82_0035 or LF82_0036 or LF82_0737 or LF82_3344
   KEGG R06917

2. (2-naphthyl)methanol:NAD+ oxidoreductase, EC 1.1.1.1, 1.1.1.90
   H(+) + NADH(2-) + 2-naphthaldehyde ⇌ (2-naphthyl)methanol + NAD(+)  (intracellular)
   Genes: LF82_0035 or LF82_0036 or LF82_0737 or LF82_3344
   KEGG R06927

3. salicylaldehyde:NAD+ oxidoreductase, EC 1.2.1.-, 1.2.1.65
   2 H(+) + NADH(2-) + salicylate ⇌ salicylaldehyde + H2O + NAD(+)  (intracellular)
   KEGG R02941